One subsystem of Gut microbiome atlas model msp_0677c, a genome-scale metabolic model of Slackia exigua (metagenomic species pangenome msp_0677c): 3 reactions.
The model file names no subsystems; reactions are grouped by the subsystem or pathway that their identifiers have in BiGG, VMH, KEGG or MetaCyc, so a group may be only a fragment of its pathway.

1. beta-Aminopropion aldehyde:NAD+ oxidoreductase, EC 1.2.1.3
   H2O + NAD + 3-Aminopropanal → NADH + 2 H+ + beta-Alanine  (cytosol)

2. (R)-Pantoate:beta-alanine ligase (AMP-forming), EC 6.3.2.1
   ATP + beta-Alanine + Pantoate → PPi + AMP + PAN  (cytosol)

3. 3-Hydroxypropionyl-CoA hydro-lyase, EC 4.2.1.17
   3-Hydroxypropanoyl-CoA ⇌ H2O + Acrylyl-CoA  (cytosol)

Subsystem: beta-Alanine metabolism